AGORA2 Streptococcus mutans TCI 239: Unassigned
Organism: Streptococcus mutans TCI 239
4 reactions and 9 genes.

- H+ + Oxaloacetate -> CO2 + Pyruvate in the cytosol. Oxaloacetate Decarboxylase (EC 1.1.1.38, 1.1.1.40, 4.1.1.-, 4.1.1.3), encoded by KAK_RS0104620 or KAK_RS0104585 or KAK_RS0104590 or (KAK_RS0104190 or WP_002277988.1).
- ATP + D-glycerate -> 3-Phospho-D-glycerate + ADP + H+ in the cytosol. ATP:(R)-Glycerate 3-Phosphotransferase Ec:2.7.1.31, encoded by (WP_002265584.1 or KAK_RS0105605) or KAK_RS0104270.
- Isocitrate + NADP+ <-> oxalatosuccinate(3-) + H+ + NADPH in the cytosol. Isocitrate:NADP+ Oxidoreductase (Decarboxylating) Ec:1.1.1.42, encoded by KAK_RS0102990.
- oxalatosuccinate(3-) + H+ -> 2-Oxoglutarate + CO2 in the cytosol. Oxalosuccinate:NADP+ Oxidoreductase (Decarboxylating) Ec:1.1.1.42, encoded by KAK_RS0102990.

Genes: KAK_RS0104620, KAK_RS0104585, KAK_RS0104590, KAK_RS0104190, WP_002277988.1, KAK_RS0102990, WP_002265584.1, KAK_RS0105605, KAK_RS0104270